Pathway: Metabolic pathways - Pristimantibacillus lignocellulolyticus (part 7 of 7)
KEGG pathway plig01100
Organism: Pristimantibacillus lignocellulolyticus (Prokaryotes > Bacteria > Bacilli > Pristimantibacillus)
Derived from the reference map by orthology, which does not show that the pathway is active here.

[Further reactions]
* Lactosylceramide <=> Glucosylceramide. Lactosylceramide + H2O <=> Glucosylceramide + D-Galactose (R03355, EC 3.2.1.23). Catalysed by beta-galactosidase: NAG76_03130, NAG76_04955, NAG76_19960.
* Lactosylceramide sulfate <=> Gangliotriaosylceramide-II3 sulfate. Gangliotriaosylceramide-II3 sulfate + H2O <=> Lactosylceramide sulfate + N-Acetyl-D-galactosamine (R12963, EC 3.2.1.52). Catalysed by hexosaminidase: NAG76_03715, NAG76_09120, NAG76_10960.
* Cys-Gly <=> Glycine + L-Cysteine. Cys-Gly + H2O <=> L-Cysteine + Glycine (R00899, EC 3.4.11.1). Catalysed by leucyl aminopeptidase: NAG76_13080.
* R-S-Cysteinylglycine <=> S-Substituted L-cysteine. R-S-Cysteinylglycine + H2O <=> S-Substituted L-cysteine + Glycine (R04951, EC 3.4.11.1). Catalysed by leucyl aminopeptidase: NAG76_13080.
* Glutathione disulfide <=> Glutathione. Hydrogen peroxide + 2 Glutathione <=> Glutathione disulfide + 2 H2O (R00274, EC 1.11.1.9). Catalysed by glutathione peroxidase: NAG76_03345, NAG76_09400.
* 4-Hydroxy-2-oxoglutarate <=> Glyoxylate. 4-Hydroxy-2-oxoglutarate <=> Pyruvate + Glyoxylate (R00470, EC 4.1.3.42). Catalysed by 2-dehydro-3-deoxyphosphogluconate aldolase / (4S)-4-hydroxy-2-oxoglutarate aldolase: NAG76_01085.
* L-Asparagine <=> L-Aspartate. L-Asparagine + H2O <=> L-Aspartate + Ammonia (R00485, EC 3.5.1.1). Catalysed by L-asparaginase: NAG76_04740, NAG76_04745, NAG76_04835.
* L-Asparagine <=> L-Aspartate. ATP + L-Aspartate + L-Glutamine + H2O <=> AMP + Diphosphate + L-Asparagine + L-Glutamate (R00578, EC 6.3.5.4). Catalysed by asparagine synthase (glutamine-hydrolysing): asnB (NAG76_13500).
* ITP <=> IMP. ITP + H2O <=> IMP + Diphosphate (R00720, EC 3.6.1.66). Catalysed by XTP/dITP diphosphohydrolase: NAG76_13495.
* ITP <=> IDP. ATP + IDP <=> ADP + ITP (R00722, EC 2.7.4.6). Catalysed by nucleoside-diphosphate kinase: ndk.
* Ethanol <=> Acetaldehyde. Ethanol + NAD+ <=> Acetaldehyde + NADH + H+ (R00754, EC 1.1.1.1). Catalysed by acetaldehyde dehydrogenase / alcohol dehydrogenase: adhE.
* D-Sorbitol <=> D-Fructose. D-Sorbitol + NAD+ <=> D-Fructose + NADH + H+ (R00875, EC 1.1.1.14). Catalysed by L-iditol 2-dehydrogenase: NAG76_05370.
* D-Ribose <=> D-Ribose 5-phosphate. ATP + D-Ribose <=> ADP + D-Ribose 5-phosphate (R01051, EC 2.7.1.15). Catalysed by ribokinase: rbsK (NAG76_09625), rbsK (NAG76_14145), rbsK (NAG76_14185), rbsK (NAG76_16295).
* ADP-ribose <=> D-Ribose 5-phosphate. ADP-ribose + H2O <=> AMP + D-Ribose 5-phosphate (R01054, EC 3.6.1.13, 3.6.1.-). Catalysed by ADP-ribose diphosphatase: NAG76_20565.
* Butanal <=> Butanoyl-CoA. Butanal + CoA + NAD+ <=> Butanoyl-CoA + NADH + H+ (R01172, EC 1.2.1.10). Catalysed by acetaldehyde dehydrogenase / alcohol dehydrogenase: adhE.
* O-Acetyl-L-homoserine <=> L-Homocysteine. O-Acetyl-L-homoserine + Hydrogen sulfide <=> L-Homocysteine + Acetate (R01287, EC 2.5.1.49). Catalysed by O-acetylhomoserine (thiol)-lyase: NAG76_21465.
* 2-Oxosuccinamate <=> Oxaloacetate. 2-Oxosuccinamate + H2O <=> Oxaloacetate + Ammonia (R00348, EC 3.5.1.3). Catalysed by omega-amidase: NAG76_19755.
* Acyl-[acyl-carrier protein] <=> trans-2,3-Dehydroacyl-[acyl-carrier protein]. Acyl-[acyl-carrier protein] + NADP+ <=> trans-2,3-Dehydroacyl-[acyl-carrier protein] + NADPH + H+ (R01404, EC 1.3.1.10). Catalysed by enoyl-[acyl-carrier protein] reductase I: fabI.
* 1,4-beta-D-Xylan <=> D-Xylose. D-Xylose + 1,4-beta-D-Xylan <=> 1,4-beta-D-Xylan + H2O (R01433, EC 3.2.1.37). Catalysed by xylan 1,4-beta-xylosidase: NAG76_02550, NAG76_05375, NAG76_09115, NAG76_10010.
* D-Xylonate <=> 2-Dehydro-3-deoxy-D-xylonate. D-Xylonate <=> 2-Dehydro-3-deoxy-D-xylonate + H2O (R02429, EC 4.2.1.82). Catalysed by xylonate dehydratase: NAG76_10005.
* 2-Dehydro-3-deoxy-D-xylonate <=> 2,5-Dioxopentanoate. 2-Dehydro-3-deoxy-D-xylonate <=> 2,5-Dioxopentanoate + H2O (R09186, EC 4.2.1.141). Catalysed by 2-dehydro-3-deoxy-D-arabinonate dehydratase: NAG76_09995.
* D-Xylose <=> D-Xylulose (R01432, EC 5.3.1.5). Catalysed by xylose isomerase: xylA, NAG76_19830.
* Cob(I)alamin <=> Cobamide coenzyme. ATP + Cob(I)alamin <=> Triphosphate + Cobamide coenzyme (R01492, EC 2.5.1.17). Catalysed by cob(I)alamin adenosyltransferase: NAG76_13240.
* (R)-S-Lactoylglutathione <=> (R)-Lactate. (R)-S-Lactoylglutathione + H2O <=> Glutathione + (R)-Lactate (R01736, EC 3.1.2.6). Catalysed by hydroxyacylglutathione hydrolase: NAG76_01000.
* 2-Keto-D-gluconic acid <=> D-Gluconic acid. D-Gluconic acid + NADP+ <=> 2-Keto-D-gluconic acid + NADPH + H+ (R01739, EC 1.1.1.215). Catalysed by glyoxylate/hydroxypyruvate/2-ketogluconate reductase: NAG76_22095.
* O-Acetyl-L-homoserine <=> L-Homoserine. Acetyl-CoA + L-Homoserine <=> CoA + O-Acetyl-L-homoserine (R01776, EC 2.3.1.31). Catalysed by homoserine O-succinyltransferase/O-acetyltransferase: metA.
* O-Acetyl-L-homoserine <=> L-Homocysteine. O-Acetyl-L-homoserine + Thiosulfate + Thioredoxin + H+ <=> L-Homocysteine + Sulfite + Thioredoxin disulfide + Acetate (R02026). Catalysed by cystathionine gamma-synthase: NAG76_00365; O-acetylhomoserine (thiol)-lyase: NAG76_21465.
* D-Mannitol 1-phosphate <=> D-Fructose 6-phosphate. D-Mannitol 1-phosphate + NAD+ <=> D-Fructose 6-phosphate + NADH + H+ (R00758, EC 1.1.1.17). Catalysed by mannitol-1-phosphate 5-dehydrogenase: NAG76_00305.
* (S)-Lactaldehyde <=> Methylglyoxal. (S)-Lactaldehyde + NADP+ <=> Methylglyoxal + NADPH + H+ (R02260, EC 1.1.1.283). Catalysed by methylglyoxal/glyoxal reductase: NAG76_05570, NAG76_22000.
* (S)-Lactaldehyde <=> Methylglyoxal. (S)-Lactaldehyde + NAD+ <=> Methylglyoxal + NADH + H+ (R10715, EC 1.1.1.6). Catalysed by glycerol dehydrogenase: NAG76_01815.
* Nicotinamide-beta-riboside <=> Nicotinamide. Nicotinamide-beta-riboside + Orthophosphate <=> Nicotinamide + alpha-D-Ribose 1-phosphate (R02294, EC 2.4.2.1). Catalysed by purine-nucleoside phosphorylase: NAG76_20535; purine-nucleoside phosphorylase: deoD.
* Nicotinamide D-ribonucleotide <=> NAD+. ATP + Nicotinamide D-ribonucleotide <=> Diphosphate + NAD+ (R00137, EC 2.7.7.18). Catalysed by nicotinate-nucleotide adenylyltransferase: nadD.
* Deoxycytidine <=> Deoxyuridine. Deoxycytidine + H2O <=> Deoxyuridine + Ammonia (R02485, EC 3.5.4.5). Catalysed by cytidine deaminase: NAG76_21245.
* Deoxyuridine <=> Uracil. Deoxyuridine + Orthophosphate <=> Uracil + 2-Deoxy-D-ribose 1-phosphate (R02484, EC 2.4.2.2, 2.4.2.3, 2.4.2.1). Catalysed by pyrimidine-nucleoside phosphorylase: NAG76_20525; uridine phosphorylase: NAG76_14135; purine-nucleoside phosphorylase: NAG76_20535; purine-nucleoside phosphorylase: deoD.
* (R)-S-Lactoylglutathione <=> Methylglyoxal. (R)-S-Lactoylglutathione <=> Glutathione + Methylglyoxal (R02530, EC 4.4.1.5). Catalysed by lactoylglutathione lyase: NAG76_05460, NAG76_15340, NAG76_20700.
* Mannitol <=> D-Mannitol 1-phosphate. Protein N(pi)-phospho-L-histidine + Mannitol <=> Protein histidine + D-Mannitol 1-phosphate (R02704, EC 2.7.1.197). Catalysed by mannitol PTS system EIIA component: NAG76_00300; mannitol PTS system EIICBA or EIICB component: NAG76_00290.
* beta-D-Fructose 6-phosphate <=> alpha-D-Glucose 6-phosphate. alpha-D-Glucose 6-phosphate <=> beta-D-Fructose 6-phosphate (R02740, EC 5.3.1.9). Catalysed by glucose-6-phosphate isomerase: NAG76_12930.
* 2-Deoxy-D-ribose 1-phosphate <=> 2-Deoxy-D-ribose 5-phosphate (R02749, EC 5.4.2.7). Catalysed by phosphopentomutase: deoB, NAG76_20540.
* 2-Deoxy-D-ribose 5-phosphate <=> D-Glyceraldehyde 3-phosphate. 2-Deoxy-D-ribose 5-phosphate <=> D-Glyceraldehyde 3-phosphate + Acetaldehyde (R01066, EC 4.1.2.4). Catalysed by deoxyribose-phosphate aldolase: deoC (NAG76_03135).
* 2-Deoxy-D-ribose 5-phosphate <=> Deoxyribose. 2-Deoxy-D-ribose 5-phosphate + ADP <=> Deoxyribose + ATP (R02750, EC 2.7.1.15). Catalysed by ribokinase: rbsK.
* 3-Oxoacyl-[acyl-carrier protein] <=> (3R)-3-Hydroxyacyl-[acyl-carrier protein]. (3R)-3-Hydroxyacyl-[acyl-carrier protein] + NADP+ <=> 3-Oxoacyl-[acyl-carrier protein] + NADPH + H+ (R02767, EC 1.1.1.100). Catalysed by 3-oxoacyl-[acyl-carrier protein] reductase: NAG76_00745, fabG, NAG76_16780, NAG76_17615, NAG76_19020.
* (3R)-3-Hydroxyacyl-[acyl-carrier protein] <=> trans-2,3-Dehydroacyl-[acyl-carrier protein]. (3R)-3-Hydroxyacyl-[acyl-carrier protein] <=> trans-2,3-Dehydroacyl-[acyl-carrier protein] + H2O (R10208, EC 4.2.1.59). Catalysed by 3-hydroxyacyl-[acyl-carrier-protein] dehydratase: fabZ.
* UDP-N-acetylmuramoyl-L-alanine <=> UDP-N-acetylmuramoyl-L-alanyl-D-glutamate. ATP + UDP-N-acetylmuramoyl-L-alanine + D-Glutamate <=> ADP + Orthophosphate + UDP-N-acetylmuramoyl-L-alanyl-D-glutamate (R02783, EC 6.3.2.9). Catalysed by UDP-N-acetylmuramoylalanine--D-glutamate ligase: murD (NAG76_15215).
* UDP-N-acetylmuramoyl-L-alanyl-gamma-D-glutamyl-L-lysine <=> UDPMurNAc(oyl-L-Ala-D-gamma-Glu-L-Lys-D-Ala-D-Ala). ATP + UDP-N-acetylmuramoyl-L-alanyl-gamma-D-glutamyl-L-lysine + D-Alanyl-D-alanine <=> ADP + Orthophosphate + UDPMurNAc(oyl-L-Ala-D-gamma-Glu-L-Lys-D-Ala-D-Ala) (R04573, EC 6.3.2.10). Catalysed by UDP-N-acetylmuramoyl-tripeptide--D-alanyl-D-alanine ligase: NAG76_15205.
* UDPMurNAc(oyl-L-Ala-D-gamma-Glu-L-Lys-D-Ala-D-Ala) <=> MurAc(oyl-L-Ala-D-gamma-Glu-L-Lys-D-Ala-D-Ala)-diphospho-undecaprenol. UDPMurNAc(oyl-L-Ala-D-gamma-Glu-L-Lys-D-Ala-D-Ala) + di-trans,poly-cis-Undecaprenyl phosphate <=> UMP + MurAc(oyl-L-Ala-D-gamma-Glu-L-Lys-D-Ala-D-Ala)-diphospho-undecaprenol (R05629, EC 2.7.8.13). Catalysed by phospho-N-acetylmuramoyl-pentapeptide-transferase: mraY.
* MurAc(oyl-L-Ala-D-gamma-Glu-L-Lys-D-Ala-D-Ala)-diphospho-undecaprenol <=> Undecaprenyl-diphospho-N-acetylmuramoyl-(N-acetylglucosamine)-L-alanyl-gamma-D-glutamyl-L-lysyl-D-alanyl-D-alanine. MurAc(oyl-L-Ala-D-gamma-Glu-L-Lys-D-Ala-D-Ala)-diphospho-undecaprenol + UDP-N-acetyl-alpha-D-glucosamine <=> Undecaprenyl-diphospho-N-acetylmuramoyl-(N-acetylglucosamine)-L-alanyl-gamma-D-glutamyl-L-lysyl-D-alanyl-D-alanine + UDP (R05662, EC 2.4.1.227). Catalysed by UDP-N-acetylglucosamine--N-acetylmuramyl-(pentapeptide) pyrophosphoryl-undecaprenol N-acetylglucosamine transferase: murG.
* XTP <=> Xanthosine 5'-phosphate. XTP + H2O <=> Xanthosine 5'-phosphate + Diphosphate (R02720, EC 3.6.1.66). Catalysed by XTP/dITP diphosphohydrolase: NAG76_13495.
* Pantetheine <=> Pantetheine 4'-phosphate. ATP + Pantetheine <=> ADP + Pantetheine 4'-phosphate (R02971, EC 2.7.1.33). Catalysed by type III pantothenate kinase: NAG76_07140.
* 3-Mercaptolactate <=> Mercaptopyruvate. 3-Mercaptolactate + NAD+ <=> Mercaptopyruvate + NADH + H+ (R03104, EC 1.1.1.27). Catalysed by L-lactate dehydrogenase: NAG76_04405.
* UDP-N-acetylmuramoyl-L-alanine <=> UDP-N-acetylmuramate. ATP + UDP-N-acetylmuramate + L-Alanine <=> ADP + Orthophosphate + UDP-N-acetylmuramoyl-L-alanine (R03193, EC 6.3.2.8). Catalysed by UDP-N-acetylmuramate--alanine ligase: murC (NAG76_13680).
* O-Acetyl-L-homoserine <=> L-Cystathionine. O-Acetyl-L-homoserine + L-Cysteine <=> L-Cystathionine + Acetate (R03217, EC 2.5.1.48). Catalysed by cystathionine gamma-synthase: NAG76_00365.
* 3-Hydroxyphenylacetate <=> 3,4-Dihydroxyphenylacetate. 3-Hydroxyphenylacetate + Oxygen + NADH + H+ <=> 3,4-Dihydroxyphenylacetate + NAD+ + H2O (R03299, EC 1.14.14.9). Catalysed by FAD reductase [NAD(P)H]: NAG76_11950.
* 2-Carboxy-2,5-dihydro-5-oxofuran-2-acetate <=> 2-Oxo-2,3-dihydrofuran-5-acetate. 2-Carboxy-2,5-dihydro-5-oxofuran-2-acetate <=> 2-Oxo-2,3-dihydrofuran-5-acetate + CO2 (R03470, EC 4.1.1.44). Catalysed by 4-carboxymuconolactone decarboxylase: NAG76_04185.
* 2',3'-Cyclic AMP <=> 3'-AMP. 2',3'-Cyclic AMP + H2O <=> 3'-AMP (R03537, EC 3.1.4.16). Catalysed by 2',3'-cyclic-nucleotide 2'-phosphodiesterase / 3'-nucleotidase: NAG76_21530; 2',3'-cyclic-nucleotide 2'-phosphodiesterase: NAG76_16830.
* 3'-AMP <=> Adenosine. 3'-AMP + H2O <=> Adenosine + Orthophosphate (R01562, EC 3.1.3.6). Catalysed by 2',3'-cyclic-nucleotide 2'-phosphodiesterase / 3'-nucleotidase: NAG76_21530.
* 2',3'-Cyclic UMP <=> 3'-UMP. 2',3'-Cyclic UMP + H2O <=> 3'-UMP (R03538, EC 3.1.4.16). Catalysed by 2',3'-cyclic-nucleotide 2'-phosphodiesterase / 3'-nucleotidase: NAG76_21530; 2',3'-cyclic-nucleotide 2'-phosphodiesterase: NAG76_16830.
* 3'-UMP <=> Uridine. 3'-UMP + H2O <=> Uridine + Orthophosphate (R01877, EC 3.1.3.6). Catalysed by 2',3'-cyclic-nucleotide 2'-phosphodiesterase / 3'-nucleotidase: NAG76_21530.
* Carbamate <=> Carbamoyl phosphate. ATP + Carbamate <=> ADP + Carbamoyl phosphate (R01395, EC 6.3.5.5). Catalysed by carbamoyl-phosphate synthase large subunit: NAG76_07715, carB; carbamoyl-phosphate synthase small subunit: carA.
* D-Allose 6-phosphate <=> D-Allulose 6-phosphate (R09030, EC 5.3.1.6). Catalysed by ribose 5-phosphate isomerase B: rpiB.
* L-Selenocysteine <=> L-Alanine + Hydrogen selenide. L-Selenocysteine + Reduced acceptor <=> Hydrogen selenide + L-Alanine + Acceptor (R03599, EC 4.4.1.16). Catalysed by cysteine desulfurase / selenocysteine lyase: NAG76_23030.
* Selenophosphoric acid <=> L-Selenocysteinyl-tRNA(Sec). L-Seryl-tRNA(Sec) + Selenophosphoric acid <=> L-Selenocysteinyl-tRNA(Sec) + Orthophosphate (R08219, EC 2.9.1.1). Catalysed by L-seryl-tRNA(Ser) seleniumtransferase: NAG76_23150.
* Glutaminyl-tRNA <=> L-Glutamine. ATP + L-Glutamine + tRNA(Gln) <=> AMP + Diphosphate + Glutaminyl-tRNA (R03652, EC 6.1.1.18). Catalysed by glutaminyl-tRNA synthetase: NAG76_07315.
* Phylloquinone <=> Phylloquinol. Phylloquinone + NADH + H+ <=> Phylloquinol + NAD+ (R03816, EC 1.6.5.2). Catalysed by NAD(P)H dehydrogenase (quinone): NAG76_04945.
* Glutaminyl-tRNA <=> L-Glutamyl-tRNA(Gln). Glutaminyl-tRNA + L-Glutamate + Orthophosphate + ADP <=> L-Glutamyl-tRNA(Gln) + L-Glutamine + ATP + H2O (R03905, EC 6.3.5.7). Catalysed by aspartyl-tRNA(Asn)/glutamyl-tRNA(Gln) amidotransferase subunit A: gatA (NAG76_12110); aspartyl-tRNA(Asn)/glutamyl-tRNA(Gln) amidotransferase subunit B: gatB (NAG76_12115); aspartyl-tRNA(Asn)/glutamyl-tRNA(Gln) amidotransferase subunit C: gatC (NAG76_12105).
* L-Glutamyl-tRNA(Gln) <=> L-Glutamate. ATP + L-Glutamate + tRNA(Gln) <=> AMP + Diphosphate + L-Glutamyl-tRNA(Gln) (R03651, EC 6.1.1.24). Catalysed by nondiscriminating glutamyl-tRNA synthetase: gltX.
* 2',3'-Cyclic CMP <=> 3'-CMP. 2',3'-Cyclic CMP + H2O <=> 3'-CMP (R03929, EC 3.1.4.16). Catalysed by 2',3'-cyclic-nucleotide 2'-phosphodiesterase / 3'-nucleotidase: NAG76_21530; 2',3'-cyclic-nucleotide 2'-phosphodiesterase: NAG76_16830.
* 3'-CMP <=> Cytidine. 3'-CMP + H2O <=> Cytidine + Orthophosphate (R02370, EC 3.1.3.6). Catalysed by 2',3'-cyclic-nucleotide 2'-phosphodiesterase / 3'-nucleotidase: NAG76_21530.
* Globoside <=> alpha-D-Galactosyl-(1->4)-beta-D-galactosyl-(1->4)-beta-D-glucosyl-(1<->1)-ceramide. alpha-D-Galactosyl-(1->4)-beta-D-galactosyl-(1->4)-beta-D-glucosyl-(1<->1)-ceramide + N-Acetyl-D-galactosamine <=> Globoside + H2O (R04184, EC 3.2.1.52). Catalysed by hexosaminidase: NAG76_03715, NAG76_09120, NAG76_10960.
* alpha-D-Galactosyl-(1->4)-beta-D-galactosyl-(1->4)-beta-D-glucosyl-(1<->1)-ceramide <=> Lactosylceramide. alpha-D-Galactosyl-(1->4)-beta-D-galactosyl-(1->4)-beta-D-glucosyl-(1<->1)-ceramide + H2O <=> D-Galactose + Lactosylceramide (R03618, EC 3.2.1.22). Catalysed by alpha-galactosidase: NAG76_17075; alpha-galactosidase: NAG76_11550, NAG76_14855.
* (2S,3S)-3-Hydroxy-2-methylbutanoyl-CoA <=> 2-Methylacetoacetyl-CoA. (2S,3S)-3-Hydroxy-2-methylbutanoyl-CoA + NAD+ <=> 2-Methylacetoacetyl-CoA + NADH + H+ (R04203, EC 1.1.1.35). Catalysed by 3-hydroxyacyl-CoA dehydrogenase: NAG76_06425.
* 4-Hydroxyphenylethanol <=> 4-Hydroxyphenylacetaldehyde. 4-Hydroxyphenylethanol + NAD+ <=> 4-Hydroxyphenylacetaldehyde + NADH + H+ (R04304, EC 1.1.1.90). Catalysed by aryl-alcohol dehydrogenase: NAG76_02685.
* 4-Carboxy-4-hydroxy-2-oxoadipate <=> (1E)-4-Oxobut-1-ene-1,2,4-tricarboxylate. 4-Carboxy-4-hydroxy-2-oxoadipate <=> (1E)-4-Oxobut-1-ene-1,2,4-tricarboxylate + H2O (R04478, EC 4.2.1.83). Catalysed by 4-oxalomesaconate hydratase: NAG76_11140.
* N-Acetyl-D-galactosaminyl-(N-acetylneuraminyl)-D-galactosyl-D-glucosylceramide <=> GM3. N-Acetyl-D-galactosaminyl-(N-acetylneuraminyl)-D-galactosyl-D-glucosylceramide + H2O <=> GM3 + N-Acetyl-D-galactosamine (R04586, EC 3.2.1.52). Catalysed by hexosaminidase: NAG76_03715, NAG76_09120, NAG76_10960.
* L-Selenocysteine <=> L-Selenocystathionine. O-Phosphorylhomoserine + L-Selenocysteine <=> L-Selenocystathionine + Orthophosphate (R04944, EC 2.5.1.48). Catalysed by cystathionine gamma-synthase: NAG76_00365.
* L-Selenocystathionine <=> Selenohomocysteine. L-Selenocystathionine + H2O <=> Selenohomocysteine + Ammonia + Pyruvate (R04941, EC 4.4.1.13). Catalysed by cysteine-S-conjugate beta-lyase: NAG76_12085, NAG76_23070.
* Selenohomocysteine <=> L-Selenomethionine. Selenohomocysteine + 5-Methyltetrahydropteroyltri-L-glutamate <=> L-Selenomethionine + Tetrahydropteroyltri-L-glutamate (R09365, EC 2.1.1.13, 2.1.1.14). Catalysed by 5-methyltetrahydrofolate--homocysteine methyltransferase: metH; 5-methyltetrahydropteroyltriglutamate--homocysteine methyltransferase: metE; methionine synthase / methylenetetrahydrofolate reductase (NADH): NAG76_15715.
* L-Selenomethionine <=> Selenomethionyl-tRNA(Met). ATP + L-Selenomethionine + tRNA(Met) <=> AMP + Diphosphate + Selenomethionyl-tRNA(Met) (R04773, EC 6.1.1.10). Catalysed by methionyl-tRNA synthetase: metG (NAG76_21065).
* L-Selenocysteine <=> L-Selenocystathionine. O-Succinyl-L-homoserine + L-Selenocysteine <=> L-Selenocystathionine + Succinate (R04946, EC 2.5.1.48). Catalysed by cystathionine gamma-synthase: NAG76_00365.
* D-Urobilinogen <=> Bilirubin beta-diglucuronide. Bilirubin beta-diglucuronide + 2 H2O + 3 Reduced acceptor <=> D-Urobilinogen + 2 D-Glucuronate + 3 Acceptor (R04979, EC 3.2.1.31). Catalysed by beta-glucuronidase: uidA.
* GA2 <=> Lactosylceramide. GA2 + H2O <=> Lactosylceramide + N-Acetyl-D-galactosamine (R03492, EC 3.2.1.52). Catalysed by hexosaminidase: NAG76_03715, NAG76_09120, NAG76_10960.
* 2',3'-Cyclic GMP <=> Guanosine 3'-phosphate. 2',3'-Cyclic GMP + H2O <=> Guanosine 3'-phosphate (R05135, EC 3.1.4.16). Catalysed by 2',3'-cyclic-nucleotide 2'-phosphodiesterase / 3'-nucleotidase: NAG76_21530; 2',3'-cyclic-nucleotide 2'-phosphodiesterase: NAG76_16830.
* Guanosine 3'-phosphate <=> Guanosine. Guanosine 3'-phosphate + H2O <=> Guanosine + Orthophosphate (R02148, EC 3.1.3.6). Catalysed by 2',3'-cyclic-nucleotide 2'-phosphodiesterase / 3'-nucleotidase: NAG76_21530.
* trans-3-Chloroallyl aldehyde <=> trans-3-Chloro-2-propene-1-ol. trans-3-Chloro-2-propene-1-ol + NAD+ <=> trans-3-Chloroallyl aldehyde + NADH + H+ (R05233, EC 1.1.1.1). Catalysed by acetaldehyde dehydrogenase / alcohol dehydrogenase: adhE.
* cis-3-Chloroallyl aldehyde <=> cis-3-Chloro-2-propene-1-ol. cis-3-Chloro-2-propene-1-ol + NAD+ <=> cis-3-Chloroallyl aldehyde + NADH + H+ (R05234, EC 1.1.1.1). Catalysed by acetaldehyde dehydrogenase / alcohol dehydrogenase: adhE.
* Chloroacetic acid <=> Glycolate. Chloroacetic acid + H2O <=> Glycolate + Hydrochloric acid (R05287, EC 3.8.1.2). Catalysed by 2-haloacid dehalogenase: NAG76_08665.
* 4-Chlorocatechol <=> 5-Chloro-2-hydroxymuconic semialdehyde. 4-Chlorocatechol + Oxygen <=> 5-Chloro-2-hydroxymuconic semialdehyde (R05406, EC 1.13.11.2). Catalysed by catechol 2,3-dioxygenase: NAG76_02980.
* Biuret <=> Urea-1-carboxylate. Biuret + H2O <=> Urea-1-carboxylate + Ammonia (R05563, EC 3.5.1.84). Catalysed by biuret amidohydrolase: NAG76_06680, NAG76_06715.
* (R)-Lipoate <=> Lipoyl-AMP. ATP + (R)-Lipoate <=> Diphosphate + Lipoyl-AMP (R07770, EC 6.3.1.20). Catalysed by lipoate---protein ligase: NAG76_02935.
* FADH2 <=> FAD. FAD + NADPH + H+ <=> FADH2 + NADP+ (R09520, EC 1.5.1.45). Catalysed by FAD reductase [NAD(P)H]: NAG76_11950.
* FADH2 <=> FAD. FADH2 + NAD+ <=> FAD + NADH + H+ (R09748, EC 1.5.1.45). Catalysed by FAD reductase [NAD(P)H]: NAG76_11950.
* scyllo-Inositol <=> 2,4,6/3,5-Pentahydroxycyclohexanone. scyllo-Inositol + NADP+ <=> 2,4,6/3,5-Pentahydroxycyclohexanone + NADPH + H+ (R09954, EC 1.1.1.-). Catalysed by scyllo-inositol 2-dehydrogenase (NADP+): NAG76_02945.
* Linamarin <=> Acetone cyanohydrin. Linamarin + H2O <=> Acetone cyanohydrin + beta-D-Glucose (R10040, EC 3.2.1.21). Catalysed by beta-glucosidase: NAG76_02050, NAG76_02055, bglX, NAG76_05580, NAG76_11020.
* Propane-1,2-diol <=> Hydroxyacetone. Propane-1,2-diol + NAD+ <=> Hydroxyacetone + NADH + H+ (R10717, EC 1.1.1.6). Catalysed by glycerol dehydrogenase: NAG76_01815.
* (S)-2-Aminobutanoate <=> 2-Oxobutanoate. (S)-2-Aminobutanoate + 2-Oxoglutarate <=> 2-Oxobutanoate + L-Glutamate (R10991, EC 2.6.1.42). Catalysed by branched-chain amino acid aminotransferase: NAG76_13140.
* (R)-Lipoate <=> Enzyme N6-(lipoyl)lysine. ATP + (R)-Lipoate + [Lipoyl-carrier protein]-L-lysine <=> Protein N6-(lipoyl)lysine + AMP + Diphosphate (R11143, EC 6.3.1.20). Catalysed by lipoate---protein ligase: NAG76_02935.
* Acyl-[acyl-carrier protein] <=> Acyl phosphate. Acyl-[acyl-carrier protein] + Orthophosphate <=> Acyl phosphate + Acyl-carrier protein (R12240, EC 2.3.1.274). Catalysed by phosphate acyltransferase: plsX (NAG76_16150).
* (R)-Lipoate <=> Lipoylprotein. ATP + (R)-Lipoate + Glycine cleavage system H <=> Lipoylprotein + AMP + Diphosphate (R12433, EC 6.3.1.20). Catalysed by lipoate---protein ligase: NAG76_02935.
* Dihydrolipoate <=> Dihydrolipoyl-AMP. ATP + Dihydrolipoate <=> Dihydrolipoyl-AMP + Diphosphate (R12434). Catalysed by lipoate---protein ligase: NAG76_02935.
* Daidzin <=> Daidzein. Daidzin + H2O <=> Daidzein + beta-D-Glucose (R13051, EC 3.2.1.21). Catalysed by beta-glucosidase: NAG76_02050, NAG76_02055, bglX, NAG76_05580, NAG76_11020.
* Acyl-[acyl-carrier protein] + Malonyl-[acyl-carrier protein] <=> 3-Oxoacyl-[acyl-carrier protein] + CO2 + Acyl-carrier protein (R02768, EC 2.3.1.179). Catalysed by 3-oxoacyl-[acyl-carrier-protein] synthase II: fabF.

[Other genes on the map]
* atpB (NAG76_07435): F0F1 ATP synthase subunit A [K02108]
* atpF (NAG76_07445): F0F1 ATP synthase subunit B [K02109]
* atpE (NAG76_07440): F0F1 ATP synthase subunit C [K02110]
* atpA (NAG76_07455): F0F1 ATP synthase subunit alpha [K02111; EC 7.1.2.2, 7.2.2.1]
* atpD (NAG76_07465): F0F1 ATP synthase subunit beta [K02112; EC 7.1.2.2, 7.2.2.1]
* NAG76_07450: F0F1 ATP synthase subunit delta [K02113]
* NAG76_07470: F0F1 ATP synthase subunit epsilon [K02114]
* atpG (NAG76_07460): ATP synthase F1 subunit gamma [K02115]
* ctaD (NAG76_11840): cytochrome c oxidase subunit I [K02274; EC 7.1.1.9]
* coxB (NAG76_11835): cytochrome c oxidase subunit II [K02275; EC 7.1.1.9]
* NAG76_13185: cytochrome C oxidase subunit II [K02275; EC 7.1.1.9]
* NAG76_21930: cytochrome C oxidase subunit II [K02275; EC 7.1.1.9]
* NAG76_11845: cytochrome c oxidase subunit 3 [K02276; EC 7.1.1.9]
* cyoC (NAG76_04680): cytochrome o ubiquinol oxidase subunit III [K02299]
* cyoD (NAG76_04685): cytochrome o ubiquinol oxidase subunit IV [K02300]
* NAG76_11850: cytochrome C oxidase subunit IV family protein [K02300]
* nagB (NAG76_11205): glucosamine-6-phosphate deaminase [K02564; EC 3.5.99.6]
* NAG76_15580: transglycosylase domain-containing protein [K03693]
* NAG76_00530: NAD(P)/FAD-dependent oxidoreductase [K03885; EC 1.6.5.9]
* NAG76_00730: FAD-dependent oxidoreductase [K03885; EC 1.6.5.9]
* NAG76_09220: NAD(P)/FAD-dependent oxidoreductase [K03885; EC 1.6.5.9]
* NAG76_20115: ubiquinol-cytochrome c reductase iron-sulfur subunit [K03886; EC 7.1.1.8]
* NAG76_20110: cytochrome b6 [K03887; EC 7.1.1.8]
* NAG76_20105: c-type cytochrome [K03888; EC 7.1.1.8]
* NAG76_07240: D-alanyl-D-alanine carboxypeptidase [K07258; EC 3.4.16.4]
* NAG76_20435: D-alanyl-D-alanine carboxypeptidase [K07258; EC 3.4.16.4]
* NAG76_20520: D-alanyl-D-alanine carboxypeptidase [K07258; EC 3.4.16.4]
* NAG76_22705: D-alanyl-D-alanine carboxypeptidase [K07258; EC 3.4.16.4]
* NAG76_01390: M15 family metallopeptidase [K07260; EC 3.4.17.14]
* NAG76_04825: M15 family metallopeptidase [K07260; EC 3.4.17.14]
* NAG76_05415: D-alanyl-D-alanine carboxypeptidase family protein [K07260; EC 3.4.17.14]
* NAG76_17645: D-alanyl-D-alanine carboxypeptidase family protein [K07260; EC 3.4.17.14]
* NAG76_15200: stage V sporulation protein D [K08384]
* NAG76_15195: penicillin-binding protein [K08724]
* NAG76_14830: PBP1A family penicillin-binding protein [K12555; EC 2.4.99.28, 3.4.16.4]
* NAG76_19425: penicillin-binding protein [K12555; EC 2.4.99.28, 3.4.16.4]
* NAG76_00625: DoxX family membrane protein [K16937; EC 1.8.5.2]
* NAG76_04935: DoxX family protein [K16937; EC 1.8.5.2]
* NAG76_04660: PBP1A family penicillin-binding protein [K21464; EC 2.4.99.28, 3.4.16.4]
* NAG76_10430: aldehyde dehydrogenase [K25072; EC 1.2.99.10, 1.2.99.-]

[Modules complete in this genome]
* Lysine biosynthesis, DAP dehydrogenase pathway, aspartate => lysine (M00526)
* Lysine biosynthesis, DAP aminotransferase pathway, aspartate => lysine (M00527)
* Valine/isoleucine biosynthesis, pyruvate => valine / 2-oxobutanoate => isoleucine (M00019)
* Serine biosynthesis, glycerate-3P => serine (M00020)
* Cysteine biosynthesis, serine => cysteine (M00021)
* Shikimate pathway, phosphoenolpyruvate + erythrose-4P => chorismate (M00022)
* Riboflavin biosynthesis, plants and bacteria, GTP => riboflavin/FMN/FAD (M00125)
* Tetrahydrofolate biosynthesis, GTP => THF (M00126)
* C10-C20 isoprenoid biosynthesis, bacteria (M00364)
* Histidine biosynthesis, PRPP => histidine (M00026)
* Ornithine biosynthesis, glutamate => ornithine (M00028)
* De novo purine biosynthesis, PRPP + glutamine => IMP (M00048)
* Adenine ribonucleotide biosynthesis, IMP => ADP,ATP (M00049)
* Guanine ribonucleotide biosynthesis, IMP => GDP,GTP (M00050)
* Pyrimidine ribonucleotide biosynthesis, UMP => UDP/UTP,CDP/CTP (M00052)
* Deoxyribonucleotide biosynthesis, ADP/GDP/CDP/UDP => dATP/dGTP/dCTP/dUTP (M00053)
* Methionine salvage pathway (M00034)
* beta-Oxidation, acyl-CoA synthesis (M00086)
* Formaldehyde assimilation, ribulose monophosphate pathway (M00345)
* Citrate cycle, first carbon oxidation, oxaloacetate => 2-oxoglutarate (M00010)
* Citrate cycle, second carbon oxidation, 2-oxoglutarate => oxaloacetate (M00011)
* Glycolysis, core module involving three-carbon compounds (M00002)
* Pentose phosphate pathway (Pentose phosphate cycle) (M00004)
* PRPP biosynthesis, ribose-5P => PRPP (M00005)
* Pentose phosphate pathway, oxidative phase, glucose-6P => ribulose-5P (M00006)
* Glycolysis (Embden-Meyerhof pathway), glucose => pyruvate (M00001)
* NAD biosynthesis, aspartate => quinolinate => NAD (M00115)
* Menaquinone biosynthesis, chorismate (+ polyprenyl-PP) => menaquinol (M00116)
* Pantothenate biosynthesis, valine/L-aspartate => pantothenate (M00119)
* Pentose phosphate pathway, non-oxidative phase, fructose-6P => ribose-5P (M00007)
* Citrate cycle (TCA cycle, Krebs cycle) (M00009)
* Proline biosynthesis, glutamate => proline (M00015)
* Methionine biosynthesis, aspartate => homoserine => methionine (M00017)
* Threonine biosynthesis, aspartate => homoserine => threonine (M00018)
* Coenzyme A biosynthesis, pantothenate => CoA (M00120)
* C5 isoprenoid biosynthesis, non-mevalonate pathway (M00096)
* Assimilatory sulfate reduction, sulfate => H2S (M00176)
* Cytochrome bc1 complex respiratory unit (M00151)
* Cytochrome c oxidase, prokaryotes (M00155)
* UDP-Glc biosynthesis, Glc => UDP-Glc (M00549)
* Galactose degradation, Leloir pathway, galactose => alpha-D-glucose-1P (M00632)
* UDP-Gal biosynthesis, Gal => UDP-Gal (M00554)
* Isoleucine biosynthesis, threonine => 2-oxobutanoate => isoleucine (M00570)
* F-type ATPase, prokaryotes and chloroplasts (M00157)
* Phosphate acetyltransferase-acetate kinase pathway, acetyl-CoA => acetate (M00579)
* Leucine biosynthesis, 2-oxoisovalerate => 2-oxoisocaproate (M00432)
* Fatty acid biosynthesis, initiation (M00082)
* Fatty acid biosynthesis, elongation (M00083)
* CAM (Crassulacean acid metabolism), dark (M00168)
* Pyruvate oxidation, pyruvate => acetyl-CoA (M00307)
* Phosphatidylcholine (PC) biosynthesis, PE => PC (M00091)
* Phosphatidylethanolamine (PE) biosynthesis, PA => PS => PE (M00093)
* Arginine biosynthesis, ornithine => arginine (M00844)
* dTDP-L-Rha biosynthesis, Glc-1P => dTDP-L-Rha (M00793)
* Glycogen biosynthesis, glucose-1P => glycogen/starch (M00854)
* Lipoic acid biosynthesis, plants and bacteria, octanoyl-ACP => dihydrolipoyl-E2/H (M00881)
* Pyrimidine deoxyribonucleotide biosynthesis, UDP => dTTP (M00938)
* Heme biosynthesis, bacteria, glutamyl-tRNA => coproporphyrin III => heme (M00926)
* UDP-GlcNAc biosynthesis, prokaryotes, Fru-6P => UDP-GlcNAc (M00909)
* Pyridoxal phosphate biosynthesis, R5P + glyceraldehyde-3P + glutamine => pyridoxal-P (M00916)
* UDP-MurNAc biosynthesis, Fru-6P => UDP-MurNAc (M00995)
* PreQ1 biosynthesis, GTP => 7-Aminomethyl-7-deazaguanine (M00988)
* UDP-ManNAcA biosynthesis, UDP-GlcNAc => UDP-ManNAcA (M01014)

[Related pathways]
* Glycolysis / Gluconeogenesis; Citrate cycle (TCA cycle); Pentose phosphate pathway; Pentose and glucuronate interconversions; Fructose and mannose metabolism; Galactose metabolism; Ascorbate and aldarate metabolism; Fatty acid biosynthesis; Fatty acid elongation; Fatty acid degradation; Ubiquinone and other terpenoid-quinone biosynthesis; Oxidative phosphorylation; Arginine biosynthesis; Purine metabolism; Pyrimidine metabolism; Alanine, aspartate and glutamate metabolism; Glycine, serine and threonine metabolism; Monobactam biosynthesis; Cysteine and methionine metabolism; Valine, leucine and isoleucine degradation; Valine, leucine and isoleucine biosynthesis; Lysine biosynthesis; Lysine degradation; Arginine and proline metabolism; Carbapenem biosynthesis; Histidine metabolism; Tyrosine metabolism; Phenylalanine metabolism; Chlorocyclohexane and chlorobenzene degradation; Benzoate degradation; Tryptophan metabolism; Phenylalanine, tyrosine and tryptophan biosynthesis; Novobiocin biosynthesis; beta-Alanine metabolism; Taurine and hypotaurine metabolism; Phosphonate and phosphinate metabolism; Selenocompound metabolism; Cyanoamino acid metabolism; D-Amino acid metabolism; Glutathione metabolism; Starch and sucrose metabolism; Other glycan degradation; Amino sugar and nucleotide sugar metabolism; Streptomycin biosynthesis; Polyketide sugar unit biosynthesis; Acarbose and validamycin biosynthesis; O-Antigen nucleotide sugar biosynthesis; O-Antigen repeat unit biosynthesis; Exopolysaccharide biosynthesis; Peptidoglycan biosynthesis; Teichoic acid biosynthesis; Glycerolipid metabolism; Inositol phosphate metabolism; Glycerophospholipid metabolism; alpha-Linolenic acid metabolism; Sphingolipid metabolism; Pyruvate metabolism; Xylene degradation; Chloroalkane and chloroalkene degradation; Naphthalene degradation; Aminobenzoate degradation; Glyoxylate and dicarboxylate metabolism; Nitrotoluene degradation; Propanoate metabolism; Styrene degradation; Butanoate metabolism; C5-Branched dibasic acid metabolism; One carbon pool by folate; Methane metabolism; Carbon fixation by Calvin cycle; Other carbon fixation pathways; Thiamine metabolism; Riboflavin metabolism; Vitamin B6 metabolism; Nicotinate and nicotinamide metabolism; Pantothenate and CoA biosynthesis; Biotin metabolism; Lipoic acid metabolism; Folate biosynthesis; Atrazine degradation; Porphyrin metabolism; Terpenoid backbone biosynthesis; Pinene, camphor and geraniol degradation; Nitrogen metabolism; Sulfur metabolism; Degradation of flavonoids; Biosynthesis of various plant secondary metabolites
